One subsystem of AGORA2 Staphylococcus aureus M0351, a genome-scale metabolic model of Staphylococcus aureus M0351, version 2.01: 14 reactions and 13 genes.

1. 3,4-Dihydroxy-2-butanone-4-phosphate synthase, EC 4.1.99.12
   D-ribulose 5-phosphate(2-) => 3,4-dihydroxy-2-butanone 4-phosphate + Formate + H+  (cytosol)
   Genes: 1158524.3.1708_6.peg
   MetaNetX MNXR26412

2. riboflavin synthase, EC 2.5.1.9
   4-(1-D-Ribitylamino)-5-aminouracil + 3,4-dihydroxy-2-butanone 4-phosphate => 6,7-Dimethyl-8-(1-D-ribityl)lumazine + 2 H2O + phosphate  (cytosol)
   Genes: 1158524.3.1707_8.peg
   MetaNetX MNXR82301

3. riboflavin synthase, EC 2.5.1.9
   2 6,7-Dimethyl-8-(1-D-ribityl)lumazine => 4-(1-D-Ribitylamino)-5-aminouracil + Riboflavin  (cytosol)
   Genes: 1158524.3.1709_10.peg
   MetaNetX MNXR84099

4. Riboflavin Kinase, EC 2.7.1.26
   ATP + Riboflavin => ADP + FMN + H+  (cytosol)
   Genes: 1158524.3.1217_17_19.peg
   KEGG R00549; MetaNetX MNXR103429

5. FMN Adenylyltransferase, EC 2.7.7.2
   ATP + FMN + H+ => FAD + Diphosphate  (cytosol)
   Genes: 1158524.3.1217_17_19.peg
   Rhea 17240; KEGG R00161; MetaNetX MNXR95501

6. FMN reductase, EC 1.5.1.29
   FMN + H+ + NADH => Reduced FMN + NAD+  (cytosol)
   Genes: UGW_RS05645
   MetaNetX MNXR69003

7. diaminohydroxyphosphoribosylaminopryrimidine deaminase (25drapp), EC 3.5.4.26
   2,5-Diamino-6-(ribosylamino)-4-(3H)-pyrimidinone 5-phosphate + H2O + H+ => 5-Amino-6-(5-phosphoribosylamino)uracil + Ammonium  (cytosol)
   Genes: 1158524.3.1710_2_5.peg

8. 5-amino-6-(5-phosphoribosylamino)uracil reductase, EC 1.1.1.193
   5-Amino-6-(5-phosphoribosylamino)uracil + H+ + NADPH => 5-Amino-6-(5-phosphoribitylamino)uracil + NADP+  (cytosol)
   Genes: 1158524.3.1710_2_5.peg
   MetaNetX MNXR745

9. pyrimidine phosphatase, EC 3.1.3.-
   5-Amino-6-(5-phosphoribitylamino)uracil + H2O => 4-(1-D-Ribitylamino)-5-aminouracil + phosphate  (cytosol)
   Genes: 1158524.3.917.peg
   MetaNetX MNXR4352

10. Ferroxidase, EC 1.16.3.1
   4 Fe2+ + 4 H+ + O2 => 4 Fe3+ + 2 H2O  (cytosol)
   Genes: UGW_RS14630
   MetaNetX MNXR2250

11. GTP cyclohydrolase II, EC 3.5.4.25
   GTP + 3 H2O => 2,5-Diamino-6-hydroxy-4-(5-phosphoribosylamino)-pyrimidine + Formate + 2 H+ + Diphosphate  (cytosol)
   Genes: 1158524.3.1708_6.peg
   MetaNetX MNXR2835

12. diaminohydroxyphosphoribosylaminopyrimidine deaminase, EC 3.5.4.26
   2,5-Diamino-6-hydroxy-4-(5-phosphoribosylamino)-pyrimidine + H2O + H+ => 5-Amino-6-(5-phosphoribosylamino)uracil + Ammonium  (cytosol)
   Genes: UGW_RS12595 and UGW_RS12595
   MetaNetX MNXR82287

13. GTP diphosphokinase, EC 2.7.6.5
   ATP + GTP => AMP + Guanosine 3-diphosphate 5-triphosphate + H+  (cytosol)
   Genes: UGW_RS11950 or (UGW_RS16420 or UGW_RS08870)
   MetaNetX MNXR69192

14. 5-Nucleotidase (dTMP), EC 3.1.3.35, 3.1.3.5, 3.1.3.89
   H2O + NMN => phosphate + N-Ribosylnicotinamide  (cytosol)
   Genes: UGW_RS17560
   MetaNetX MNXR15016

Genes: 1158524.3.1710_2_5.peg, 1158524.3.1708_6.peg, UGW_RS12595, UGW_RS14630, 1158524.3.1217_17_19.peg, UGW_RS05645, UGW_RS11950, UGW_RS16420, UGW_RS08870, UGW_RS17560, 1158524.3.917.peg, 1158524.3.1707_8.peg, 1158524.3.1709_10.peg

Subsystem: Vitamin B2 metabolism